One subsystem of Lactobacillus agilis strain UMNLA6 (Tjmoutinho/Lactobacillus), a genome-scale metabolic model of Ligilactobacillus agilis: 4 reactions and 3 genes.
The model file names no subsystems; reactions are grouped by the subsystem or pathway that their identifiers have in BiGG, VMH, KEGG or MetaCyc, so a group may be only a fragment of its pathway.

1. rxn04779, EC 3.5.4.-
   H2O + H+ + Cyromazine <-> NH3 + N-Cyclopropylammeline  (cytosol)
   Genes: 1601_._7_._peg_._2124

2. rxn04780, EC 3.5.4.-
   H2O + H+ + N-Cyclopropylammeline <-> NH3 + N-Cyclopropylammelide  (cytosol)
   Genes: 1601_._7_._peg_._2124

3. rxn04781, EC 3.5.4.-
   H2O + H+ + N-Cyclopropylammelide <-> Cyanuric acid + Cyclopropylamine  (cytosol)
   Genes: 1601_._7_._peg_._2124

4. biuret amidohydrolase, EC 3.5.1.84
   H2O + Biuret <-> NH3 + Allophanate  (cytosol)
   Genes: 1601_._7_._peg_._1620 or 1601_._7_._peg_._2113

Genes: 1601_._7_._peg_._2124, 1601_._7_._peg_._1620, 1601_._7_._peg_._2113

Subsystem: Atrazine degradation